DvH_v4.1 (marichards/Dvh_Model): Exchange (part 2 of 5)
Organism: an organism or community that the file does not name
962 reactions and 680 genes.

190. Inosine 5'-monophosphate phosphohydrolase, EC 3.1.3.5, 3.1.3.99
   H2O + IMP -> Phosphate + H+ + Inosine  (cytosol)
   Genes: 207619

191. N-Ribosylnicotinamide:orthophosphate ribosyltransferase, EC 2.4.2.1
   Phosphate + N-Ribosylnicotinamide <-> Nicotinamide + Ribose 1-phosphate  (cytosol)
   Genes: 207714

192. Nicotinate D-ribonucleoside:orthophosphate ribosyltransferase, EC 2.4.2.1
   Phosphate + Nicotinate D-ribonucleoside <-> Ribose 1-phosphate + Niacin  (cytosol)
   Genes: 207714

193. Nicotinate-nucleotide:dimethylbenzimidazole, EC 2.4.2.21
   Dimethylbenzimidazole + Nicotinate ribonucleotide <-> H+ + alpha-Ribazole 5'-phosphate + Niacin  (cytosol)
   Genes: 208803

194. Nicotinate D-ribonucleotide:pyrophosphate phosphoribosyltransferase, EC 2.4.2.11
   PPi + Nicotinate ribonucleotide <-> PRPP + H+ + Niacin  (cytosol)

195. 1-(5-Phospho-D-ribosyl)-ATP:pyrophosphate phosphoribosyl-transferase, EC 2.4.2.17
   PRPP + ATP -> PPi + Phosphoribosyl-ATP  (cytosol)
   Genes: 209044

196. Phosphoribosyl-ATP pyrophosphohydrolase, EC 3.6.1.31
   H2O + Phosphoribosyl-ATP -> PPi + Phosphoribosyl-AMP  (cytosol)
   Genes: 209043

197. 1-(5-phospho-D-ribosyl)-AMP 1,6-hydrolase, EC 3.5.4.19
   H2O + Phosphoribosyl-AMP <-> phosphoribosylformiminoaicar-phosphate  (cytosol)
   Genes: 209043

198. N-(5'-Phospho-D-ribosylformimino)-5-amino-1-, EC 5.3.1.16
   phosphoribosylformiminoaicar-phosphate <-> phosphoribulosylformimino-AICAR-phosphate  (cytosol)
   Genes: 206472

199. Imidazole-glycerol-3-phosphate synthase, EC 2.4.2.-, 4.1.3.-, 4.3.2.10
   L-Glutamine + phosphoribulosylformimino-AICAR-phosphate -> AICAR + H+ + D-erythro-imidazol-glycerol-phosphate + L-Glutamate  (cytosol)
   Genes: 209219 and 209220

200. D-erythro-1-(Imidazol-4-yl)glycerol 3-phosphate hydro-lyase, EC 4.2.1.19
   D-erythro-imidazol-glycerol-phosphate -> H2O + imidazole acetol-phosphate  (cytosol)
   Genes: 206474

201. 5-Phosphoribosylamine:pyrophosphate phosphoribosyltransferase, EC 2.4.2.14
   L-Glutamine + PRPP + H2O -> 5-Phosphoribosylamine + PPi + L-Glutamate  (cytosol)
   Genes: 209093

202. Orotidine-5'-phosphate:pyrophosphate phosphoribosyltransferase, EC 2.4.2.10
   Orotate + PRPP -> PPi + Orotidylic acid  (cytosol)
   Genes: 208453

203. Orotidine-5'-phosphate carboxy-lyase, EC 4.1.1.23
   H+ + Orotidylic acid -> UMP + CO2  (cytosol)
   Genes: 206329

204. Nicotinate-nucleotide:pyrophosphate phosphoribosyltransferase, EC 2.4.2.19
   PRPP + 2 H+ + Quinolinate -> PPi + Nicotinate ribonucleotide + CO2  (cytosol)
   Genes: 207272

205. ATP:nicotinamide-nucleotide adenylyltransferase, EC 2.7.7.1, 2.7.7.18
   ATP + Nicotinate ribonucleotide <-> Deamido-NAD + PPi  (cytosol)
   Genes: 207424

206. Deamino-NAD+:ammonia ligase (AMP-forming), EC 6.3.1.5, 6.3.5.1
   NH3 + Deamido-NAD + ATP -> PPi + AMP + NAD  (cytosol)
   Genes: 207061

207. Deamido-NAD+:L-glutamine amido-ligase (AMP-forming), EC 6.3.5.1
   L-Glutamine + Deamido-NAD + H2O + ATP -> PPi + L-Glutamate + AMP + NAD  (cytosol)
   Genes: 207061

208. Nicotinate D-ribonucleotide phosphohydrolase, EC 3.1.3.5
   H2O + Nicotinate ribonucleotide -> Phosphate + H+ + Nicotinate D-ribonucleoside  (cytosol)
   Genes: 207619

209. UMP:pyrophosphate phosphoribosyltransferase, EC 2.4.2.9
   PRPP + Uracil -> UMP + PPi  (cytosol)
   Genes: (206827 and 206459) or (206827)

210. N-(5-Phospho-D-ribosyl)anthranilate:pyrophosphate, EC 2.4.2.18
   PRPP + Anthranilate -> PPi + N-5-phosphoribosyl-anthranilate  (cytosol)
   Genes: 209403

211. N-(5-Phospho-beta-D-ribosyl)anthranilate ketol-isomerase, EC 5.3.1.24
   N-5-phosphoribosyl-anthranilate <-> 1-(2-carboxyphenylamino)-1-deoxyribulose 5-phosphate  (cytosol)
   Genes: (207989) or (209405)

212. 1-(2-Carboxyphenylamino)-1-deoxy-D-ribulose-5-phosphate, EC 4.1.1.48
   1-(2-carboxyphenylamino)-1-deoxyribulose 5-phosphate + H+ -> Indoleglycerol phosphate + H2O + CO2  (cytosol)
   Genes: 209404

213. L-Serine hydro-lyase (adding indoleglycerol-phosphate), EC 4.2.1.20
   Indoleglycerol phosphate + L-Serine -> L-Tryptophan + H2O + Glyceraldehyde3-phosphate  (cytosol)
   Genes: 209406 and 209407

214. L-Tryptophan decarboxy-lyase, EC 4.1.1.105, 4.1.1.28
   L-Tryptophan + H+ -> Tryptamine + CO2  (cytosol)
   Genes: 206295

215. L-tryptophan transport in via proton symport, EC 2.A.3.1.-
   L-Tryptophan [extracellular space] + H+ [extracellular space] <-> L-Tryptophan [cytosol] + H+ [cytosol]
   Genes: (207689) or (208824)

216. L-Tryotophan indole-lyase (deaminating), EC 4.1.99.1
   L-Tryptophan + H2O -> NH3 + indol + Pyruvate  (cytosol)
   Genes: 207688

217. D-mannose transport via PEP:Pyr PTS
   D-Mannose [extracellular space] + Phosphoenolpyruvate [cytosol] <-> Pyruvate [cytosol] + D-mannose-6-phosphate [cytosol]
   Genes: (207085 and 206257 and 206259) or (207084 and 207085 and 206257)

218. Pyruvate:carbon-dioxide ligase (ADP-forming), EC 6.4.1.1
   H2CO3 + Pyruvate + ATP -> Phosphate + Oxaloacetate + H+ + ADP  (cytosol)
   Genes: 207299

219. rxn05938, EC 1.2.7.1
   Reducedferredoxin + H+ + CO2 + Acetyl-CoA <-> Oxidizedferredoxin + Pyruvate + CoA  (cytosol)
   Genes: (208539) or (207019 and 207020)

220. ATP:pyruvate,water phosphotransferase, EC 2.7.9.2
   Pyruvate + H2O + ATP -> Phosphate + H+ + Phosphoenolpyruvate + AMP  (cytosol)
   Genes: (207298) or (208736) or (408364) or (209179) or (208245)

221. Phosphoenolpyruvate:3-phosphoshikimate, EC 2.5.1.19
   Phosphoenolpyruvate + 3-phosphoshikimate <-> Phosphate + 5-O--1-Carboxyvinyl-3-phosphoshikimate + H+  (cytosol)
   Genes: (206270) or (209399)

222. 5-O-(1-Carboxyvinyl)-3-phosphoshikimate phosphate-lyase, EC 4.2.3.5
   5-O--1-Carboxyvinyl-3-phosphoshikimate -> Phosphate + H+ + Chorismate  (cytosol)
   Genes: 206322

223. Chorismate pyruvate-lyase (amino-accepting), EC 4.1.3.27
   NH3 + Chorismate -> H+ + Pyruvate + Anthranilate + H2O  (cytosol)
   Genes: 209401 and 209402

224. L-Aspartate-4-semialdehyde hydro-lyase (adding pyruvate and, EC 4.2.1.52
   L-Aspartate4-semialdehyde + Pyruvate -> H+ + 2 H2O + Dihydrodipicolinate  (cytosol)
   Genes: 207334

225. 2-Acetolactate pyruvate-lyase (carboxylating), EC 2.2.1.6
   H+ + 2 Pyruvate -> CO2 + ALCTT  (cytosol)
   Genes: (209294 and 209295) or (206818 and 206819) or (209572)

226. 2,3-Dihydroxy-3-methylbutanoate:NADP+ oxidoreductase (isomerizing), EC 1.1.1.86
   NADPH + H+ + ALCTT <-> 2,3-Dihydroxy-isovalerate + NADP  (cytosol)
   Genes: 206820

227. (R)-2,3-Dihydroxy-3-methylbutanoate:NADP+ oxidoreductase, EC 1.1.1.86
   2,3-Dihydroxy-isovalerate + NADP <-> NADPH + 2-Oxo-3-hydroxyisovalerate + H+  (cytosol)
   Genes: 206820

228. 2-Acetolactate methylmutase, EC 5.4.99.3
   ALCTT <-> 2-Oxo-3-hydroxyisovalerate  (cytosol)
   Genes: 206820

229. 2,3-Dihydroxy-3-methylbutanoate hydro-lyase, EC 4.2.1.9
   2,3-Dihydroxy-isovalerate -> 3-Methyl-2-oxobutanoate + H2O  (cytosol)
   Genes: 208900

230. pyruvate:thiamin diphosphate acetaldehydetransferase, EC 1.2.4.1, 2.2.1.6, 4.1.1.1
   H+ + Pyruvate + TPP -> 2-Hydroxyethyl-ThPP + CO2  (cytosol)

231. (S)-2-Aceto-2-hydroxybutanoate pyruvate-lyase (carboxylating), EC 2.2.1.6
   2-Oxobutyrate + 2-Hydroxyethyl-ThPP <-> 2-Aceto-2-hydroxybutanoate + TPP  (cytosol)
   Genes: (209294 and 209295) or (206818 and 206819) or (209572)

232. ATP:thiamin-phosphate phosphotransferase, EC 2.7.4.16
   ATP + Thiamine phosphate <-> ADP + TPP  (cytosol)
   Genes: 209089

233. (S)-2-Aceto-2-hydroxybutanoate:NADP+ oxidoreductase (isomerizing), EC 1.1.1.86, 5.4.99.3
   2-Aceto-2-hydroxybutanoate <-> (R)-3-Hydroxy-3-methyl-2-oxopentanoate  (cytosol)
   Genes: 206820

234. (R)-2,3-Dihydroxy-3-methylpentanoate:NADP+ oxidoreductase, EC 1.1.1.86
   NADP + 2,3-Dihydroxy-3-methylvalerate <-> NADPH + H+ + (R)-3-Hydroxy-3-methyl-2-oxopentanoate  (cytosol)
   Genes: 206820

235. Chorismate pyruvatemutase, EC 5.4.99.5
   Chorismate -> Prephenate  (cytosol)
   Genes: 209398

236. Prephenate:NADP+ oxidoreductase(decarboxylating), EC 1.3.1.13
   Prephenate + NADP -> NADPH + p-hydroxyphenylpyruvate + CO2  (cytosol)
   Genes: 209400

237. Prephenate hydro-lyase (decarboxylating), EC 4.2.1.51, 4.2.1.91
   H+ + Prephenate -> Phenylpyruvate + H2O + CO2  (cytosol)
   Genes: (206099) or (209398)

238. Prephenate:NAD+ oxidoreductase(decarboxylating), EC 1.3.1.12
   Prephenate + NAD -> p-hydroxyphenylpyruvate + NADH + CO2  (cytosol)
   Genes: 209400

239. 2-Phospho-D-glycerate hydro-lyase, EC 4.2.1.11
   2-Phospho-D-glycerate <-> H2O + Phosphoenolpyruvate  (cytosol)
   Genes: 209256

240. N-Acetylneuraminate pyruvate-lyase (pyruvate-phosphorylating), EC 2.5.1.56, 4.1.3.19
   H2O + Phosphoenolpyruvate + N-Acetyl-D-mannosamine -> Phosphate + H+ + Neu5Ac  (cytosol)
   Genes: (209283) or (208521)

241. CTP:N-acylneuraminate cytidylyltransferase, EC 2.7.7.43
   CTP + Neu5Ac -> CMP-N-acetylneuraminate + PPi  (cytosol)
   Genes: 209285

242. 2-Dehydro-3-deoxy-D-octonate-8-phosphate, EC 2.5.1.55, 4.1.2.16
   H2O + Phosphoenolpyruvate + D-Arabinose5-phosphate -> Phosphate + 3-Deoxy-D-manno-octulosonate8-phosphate + H+  (cytosol)
   Genes: 207075

243. 3-Deoxy-D-manno-octulosonate-8-phosphate 8-phosphohydrolase, EC 3.1.3.45
   3-Deoxy-D-manno-octulosonate8-phosphate + H2O -> Phosphate + H+ + KDO  (cytosol)
   Genes: 207076

244. CTP:3-deoxy-D-manno-octulosonate cytidylyltransferase, EC 2.7.7.38
   CTP + KDO -> CMP-KDO + PPi  (cytosol)
   Genes: (208632) or (209275)

245. 3-deoxy-D-manno-octulosonic acid transferase, EC 2.4.99.13
   CMP-KDO + KDO-lipid IV(A) <-> kdo2-lipid iva + CMP  (cytosol)
   Genes: 209269

246. Endotoxin Synthesis (lauroyl transferase), EC 2.3.1.-, 2.3.1.241
   kdo2-lipid iva + Dodecanoyl-ACP -> ACP + Lauroyl-KDO2-lipid IV(A)  (cytosol)
   Genes: 207132

247. Endotoxin Synthesis (myristoyl transferase), EC 2.3.1.-
   Myristoyl-ACP + Lauroyl-KDO2-lipid IV(A) -> ACP + kdo2-lipid a  (cytosol)

248. 2-methylpropionyl-CoA:[acyl-carrier-protein] transferase, EC 2.3.1.0
   Isobutyryl-CoA + ACP <-> CoA + isobutyryl-ACP  (cytosol)
   Genes: 206688

249. 2-methylpropionyl-ACP:malonyl-[acyl-carrier-protein] C-acyltransferase (decarboxylating), EC 2.3.1.0
   H+ + Malonyl-acyl-carrierprotein- + isobutyryl-ACP -> ACP + 4-methyl-3-oxo-pentanoyl-ACP + CO2  (cytosol)
   Genes: 206643 and 206646 and 208060

250. 2-methylbutanoyl-CoA:[acyl-carrier-protein] transferase, EC 2.3.1.0
   2-Methylbutyryl-CoA + ACP <-> CoA + 2-methylbutyryl-ACP  (cytosol)
   Genes: 206688

251. 4-methyl-3-oxo-hexanoyl-ACP:malonyl-[acyl-carrier-protein] C-acyltransferase (decarboxylating), EC 2.3.1.0
   H+ + Malonyl-acyl-carrierprotein- + 2-methylbutyryl-ACP -> 4-methyl-3-oxo-hexanoyl-ACP + ACP + CO2  (cytosol)
   Genes: 206643 and 206646 and 208060

252. 3-methylbutanoyl-CoA:[acyl-carrier-protein] transferase, EC 2.3.1.0
   Isovaleryl-CoA + ACP <-> isovaleryl-ACP + CoA  (cytosol)
   Genes: 206688

253. 3-methylbutanoyl-ACP:malonyl-[acyl-carrier-protein] C-acyltransferase (decarboxylating), EC 2.3.1.0
   H+ + isovaleryl-ACP + Malonyl-acyl-carrierprotein- -> 5-methyl-3-oxo-hexanoyl-ACP + ACP + CO2  (cytosol)
   Genes: 206643 and 206646 and 208060

254. 14-methyl-pentadecanoyl-ACP:[acyl-carrier-protein] transferase, EC 2.3.1.0
   14-methyl-pentadecanoyl-ACP + CoA <-> fa6coa + ACP  (cytosol)
   Genes: 206688

255. isohexadecanoyl-1-acylglycerol-3-phosphate O-acyltransferase, EC 2.3.1.51
   fa6coa + 1-isohexadecanoyl-sn-glycerol 3-phosphate -> CoA + 1,2-diisohexadecanoyl-sn-glycerol 3-phosphate  (cytosol)
   Genes: 207147

256. isohexadecanoyl-phosphatidate cytidylyltransferase, EC 2.7.7.41
   CTP + 1,2-diisohexadecanoyl-sn-glycerol 3-phosphate <-> PPi + CDP-1,2-diisohexadecanoylglycerol  (cytosol)
   Genes: 206296

257. isohexadecanoyl-CDPdiacylglycerol:sn-glycerol-3-phosphate 3-phosphatidyltransferase, EC 2.7.8.5
   Glycerol-3-phosphate + CDP-1,2-diisohexadecanoylglycerol <-> Diisohexadecanoylphosphatidylglycerophosphate + CMP  (cytosol)
   Genes: 207312

258. isohexadecanoyl-Phosphatidylglycerophosphate phosphohydrolase, EC 3.1.3.27
   Diisohexadecanoylphosphatidylglycerophosphate + H2O -> Phosphate + H+ + Diisohexadecanoylphosphatidylglycerol  (cytosol)
   Genes: 209467

259. isohexadecanoyl-cardiolipin synthase
   2 Diisohexadecanoylphosphatidylglycerol <-> Glycerol + Isohexadecanoylcardiolipin (B. subtilis)  (cytosol)
   Genes: 209360

260. anteisoheptadecanoyl-cardiolipin synthase
   2 Dianteisoheptadecanoylphosphatidylglycerol <-> Anteisoheptadecanoylcardiolipin (B. subtilis) + Glycerol  (cytosol)
   Genes: 209360

261. ATP:glycerol 3-phosphotransferase, EC 2.7.1.30
   Glycerol + ATP <-> ADP + Glycerol-3-phosphate  (cytosol)
   Genes: 208653

262. glycerol-3-phosphate acyltransferase (C14:1), EC 2.3.1.15
   Tetradecenoyl-ACP + Glycerol-3-phosphate -> 1-tetradec-7-enoyl-sn-glycerol 3-phosphate + ACP  (cytosol)
   Genes: 408311 and 208730

263. CoA:apo-[acyl-carrier-protein] pantetheinephosphotransferase, EC 2.7.8.-, 2.7.8.7
   apo-ACP + CoA <-> Adenosine 3-5-bisphosphate + ACP  (cytosol)
   Genes: 207378

264. Adenosine 3',5'-bisphosphate 3'(2')-phosphohydrolase, EC 3.1.3.7
   Adenosine 3-5-bisphosphate + H2O -> Phosphate + H+ + AMP  (cytosol)

265. 12-methyl-tridecanoyl-ACP:[acyl-carrier-protein] transferase, EC 2.3.1.0
   12-methyl-tridecanoyl-ACP + CoA <-> fa1coa + ACP  (cytosol)
   Genes: 206688

266. isotetradecanoyl-glycerol-3-phosphate O-acyltransferase, EC 2.3.1.15
   fa1coa + Glycerol-3-phosphate -> 1-isotetradecanoyl-sn-glycerol 3-phosphate + CoA  (cytosol)
   Genes: 408311 and 208730

267. isotetradecanoyl-1-acylglycerol-3-phosphate O-acyltransferase, EC 2.3.1.51
   fa1coa + 1-isotetradecanoyl-sn-glycerol 3-phosphate -> 1,2-diisotetradecanoyl-sn-glycerol 3-phosphate + CoA  (cytosol)
   Genes: 207147

268. isotetradecanoyl-Diacylglycerol kinase, EC 2.7.1.107
   1,2-Diisotetradecanoyl-sn-glycerol + ATP <-> 1,2-diisotetradecanoyl-sn-glycerol 3-phosphate + ADP  (cytosol)
   Genes: 208905

269. isotetradecanoyl-phosphatidate cytidylyltransferase, EC 2.7.7.41
   1,2-diisotetradecanoyl-sn-glycerol 3-phosphate + CTP <-> CDP-1,2-diisotetradecanoylglycerol + PPi  (cytosol)
   Genes: 206296

270. isotetradecanoyl-CDPdiacylglycerol-serine O-phosphatidyltransferase, EC 2.7.8.8
   CDP-1,2-diisotetradecanoylglycerol + L-Serine -> H+ + Diisotetradecanoylphosphatidylserine + CMP  (cytosol)
   Genes: 208493

271. isotetradecanoyl-phosphatidylserine decarboxylase, EC 4.1.1.65
   2 H+ + Diisotetradecanoylphosphatidylserine <-> CO2 + Diisotetradecanoylphosphatidylethanolamine  (cytosol)
   Genes: 208492

272. isotetradecanoyl-CDPdiacylglycerol:sn-glycerol-3-phosphate 3-phosphatidyltransferase, EC 2.7.8.5
   CDP-1,2-diisotetradecanoylglycerol + Glycerol-3-phosphate <-> Diisotetradecanoylphosphatidylglycerophosphate + CMP  (cytosol)
   Genes: 207312

273. isotetradecanoyl-Phosphatidylglycerophosphate phosphohydrolase, EC 3.1.3.27
   H2O + Diisotetradecanoylphosphatidylglycerophosphate -> Phosphate + H+ + Diisotetradecanoylphosphatidylglycerol  (cytosol)
   Genes: 209467

274. isotetradecanoyl-cardiolipin synthase
   2 Diisotetradecanoylphosphatidylglycerol <-> Isotetradecanoylcardiolipin (B. subtilis) + Glycerol  (cytosol)
   Genes: 209360

275. anteisopentadecanoyl-cardiolipin synthase
   2 Dianteisopentadecanoylphosphatidylglycerol <-> Glycerol + Anteisopentadecanoylcardiolipin (B. subtilis)  (cytosol)
   Genes: 209360

276. isopentadecanoyl-cardiolipin synthase
   2 Diisopentadecanoylphosphatidylglycerol <-> Isopentadecanoylcardiolipin (B. subtilis) + Glycerol  (cytosol)
   Genes: 209360

277. Glycerol:NAD+ oxidoreductase, EC 1.1.1.6
   Glycerol + NAD -> H+ + NADH + Glycerone  (cytosol)
   Genes: 209623

278. ATP:glycerone phosphotransferase, EC 2.7.1.29
   ATP + Glycerone <-> ADP + Glycerone-phosphate  (cytosol)
   Genes: 206411 and 206412

279. D-Fructose 1-phosphate D-glyceraldehyde-3-phosphate-lyase, EC 4.1.2.13
   D-fructose-1-phosphate <-> Glycerone-phosphate + D-Glyceraldehyde  (cytosol)
   Genes: 207620

280. quinolinate synthase, EC 2.5.1.72
   Iminoaspartate + Glycerone-phosphate -> Phosphate + H+ + Quinolinate + 2 H2O  (cytosol)
   Genes: 207273

281. D-Fructose-1,6-bisphosphate D-glyceraldehyde-3-phosphate-lyase, EC 4.1.2.13
   D-fructose-1,6-bisphosphate <-> Glycerone-phosphate + Glyceraldehyde3-phosphate  (cytosol)
   Genes: 207620

282. sn-Glycerol-3-phosphate:NADP+ 2-oxidoreductase, EC 1.1.1.94
   Glycerol-3-phosphate + NADP <-> NADPH + H+ + Glycerone-phosphate  (cytosol)
   Genes: 208679

283. Sedoheptulose 1,7-bisphosphate D-glyceraldehyde-3-phosphate-lyase, EC 4.1.2.-, 4.1.2.13
   Sedoheptulose 1,7-bisphosphate <-> Glycerone-phosphate + D-Erythrose4-phosphate  (cytosol)
   Genes: 207620

284. sn-Glycerol-3-phosphate:NAD+ 2-oxidoreductase, EC 1.1.1.8, 1.1.1.94
   Glycerol-3-phosphate + NAD <-> H+ + NADH + Glycerone-phosphate  (cytosol)
   Genes: 208679

285. D-Glyceraldehyde-3-phosphate ketol-isomerase, EC 5.3.1.1
   Glyceraldehyde3-phosphate <-> Glycerone-phosphate  (cytosol)
   Genes: 207136

286. D-Fructose 6-phosphate:D-glyceraldehyde-3-phosphate glycolaldehyde, EC 2.2.1.1
   D-fructose-6-phosphate + Glyceraldehyde3-phosphate <-> D-Xylulose5-phosphate + D-Erythrose4-phosphate  (cytosol)
   Genes: 208027

287. D-Ribulose-5-phosphate 3-epimerase, EC 5.1.3.1
   D-Ribulose5-phosphate <-> D-Xylulose5-phosphate  (cytosol)
   Genes: 208028

288. Sedoheptulose-7-phosphate:D-glyceraldehyde-3-phosphate, EC 2.2.1.1
   Sedoheptulose7-phosphate + Glyceraldehyde3-phosphate <-> D-Xylulose5-phosphate + ribose-5-phosphate  (cytosol)
   Genes: 208027

289. D-Ribose-5-phosphate ketol-isomerase, EC 5.3.1.6
   ribose-5-phosphate <-> D-Ribulose5-phosphate  (cytosol)
   Genes: 207031

290. 3,4-Dihydroxy-2-butanone 4-phosphate synthase, EC 4.1.99.12
   D-Ribulose5-phosphate -> H+ + 3-4-dihydroxy-2-butanone4-phosphate + Formate  (cytosol)
   Genes: (206638) or (206638 and 207240)

291. 6,7-Dimethyl-8-(1-D-ribityl)lumazine:6,7-dimethyl-8-(1-D-ribityl), EC 2.5.1.78
   4--1-D-Ribitylamino-5-aminouracil + 3-4-dihydroxy-2-butanone4-phosphate <-> Phosphate + H+ + 6-7-Dimethyl-8--1-D-ribityllumazine + 2 H2O  (cytosol)
   Genes: 206637

292. 6,7-Dimethyl-8-(1-D-ribityl)lumazine:6,7-dimethyl-8-(1-D-ribityl), EC 2.5.1.9
   2 6-7-Dimethyl-8--1-D-ribityllumazine -> 4--1-D-Ribitylamino-5-aminouracil + Riboflavin  (cytosol)
   Genes: 206639

293. ATP:riboflavin 5'-phosphotransferase, EC 2.7.1.26
   ATP + Riboflavin <-> FMN + ADP  (cytosol)
   Genes: 209386

294. ATP:FMN adenylyltransferase, EC 2.7.7.2
   FMN + ATP -> PPi + FAD  (cytosol)
   Genes: 209386

295. D-Arabinose-5-phosphate ketol-isomerase, EC 5.3.1.13
   D-Arabinose5-phosphate <-> D-Ribulose5-phosphate  (cytosol)
   Genes: 209092

296. rxn05144
   L-Glutamine + D-Ribulose5-phosphate + Glyceraldehyde3-phosphate -> Pyridoxal phosphate + Phosphate + 2 H+ + 3 H2O + L-Glutamate  (cytosol)

297. ATP:pyridoxal 5'-phosphotransferase, EC 2.7.1.35
   Pyridoxal + ATP <-> Pyridoxal phosphate + ADP  (cytosol)
   Genes: 206196

298. ATP:D-ribose-5-phosphate pyrophosphotransferase, EC 2.7.6.1
   ATP + ribose-5-phosphate <-> PRPP + AMP  (cytosol)
   Genes: 207025

299. Uracil hydro-lyase (adding D-ribose 5-phosphate), EC 3.2.-.-, 4.2.1.70
   Uracil + ribose-5-phosphate -> Pseudouridine 5'-phosphate + H2O  (cytosol)
   Genes: (208712 and 206458) or (208177 and 208712) or (209442 and 206339)

300. Sedoheptulose-7-phosphate:D-glyceraldehyde-3-phosphate, EC 2.2.1.2
   Sedoheptulose7-phosphate + Glyceraldehyde3-phosphate <-> D-fructose-6-phosphate + D-Erythrose4-phosphate  (cytosol)
   Genes: (208222) or (207117)

301. Pyrophosphate:D-fructose-6-phosphate 1-phosphotransferase, EC 2.7.1.90
   PPi + D-fructose-6-phosphate -> Phosphate + H+ + D-fructose-1,6-bisphosphate  (cytosol)
   Genes: 207534

302. D-Fructose-1,6-bisphosphate 1-phosphohydrolase, EC 3.1.3.11
   D-fructose-1,6-bisphosphate + H2O -> Phosphate + H+ + D-fructose-6-phosphate  (cytosol)
   Genes: (408333) or (207307)

303. beta-D-Glucose 6-phosphate ketol-isomerase, EC 5.3.1.9
   beta-D-Glucose 6-phosphate <-> D-fructose-6-phosphate  (cytosol)
   Genes: 208744

304. D-Glucose-6-phosphate ketol-isomerase, EC 5.3.1.9
   D-glucose-6-phosphate <-> D-fructose-6-phosphate  (cytosol)
   Genes: 208744

305. D-erythrose 4-phosphate:NAD+ oxidoreductase, EC 1.2.1.72
   H2O + NAD + D-Erythrose4-phosphate -> 2 H+ + NADH + 4-Phosphoerythronate  (cytosol)
   Genes: (207621) or (209506)

306. Phosphoenolpyruvate:D-erythrose-4-phosphate, EC 2.5.1.54, 4.1.2.15
   H2O + Phosphoenolpyruvate + D-Erythrose4-phosphate -> Phosphate + H+ + DAHP  (cytosol)
   Genes: 209398

307. 2-Dehydro-3-deoxy-D-arabino-heptonate 7-phosphate phosphate-lyase, EC 4.2.3.4
   DAHP -> Phosphate + H+ + 5-Dehydroquinate  (cytosol)
   Genes: 209397

308. 3-Dehydroquinate hydro-lyase, EC 4.2.1.10
   5-Dehydroquinate -> 3-Dehydroshikimate + H2O  (cytosol)
   Genes: 207124

309. Shikimate:NADP+ 5-oxidoreductase, EC 1.1.1.25, 1.1.1.282
   NADP + Shikimate <-> 3-Dehydroshikimate + NADPH + H+  (cytosol)
   Genes: 209045

310. L-quinate:NADP+ 3-oxidoreductase, EC 1.1.1.282
   NADP + Quinate <-> NADPH + H+ + 5-Dehydroquinate  (cytosol)
   Genes: 209045

311. D-Glyceraldehyde-3-phosphate:NAD+ oxidoreductase(phosphorylating), EC 1.2.1.12, 1.2.1.59
   Phosphate + Glyceraldehyde3-phosphate + NAD <-> NADH + 1,3-Bisphospho-D-glycerate  (cytosol)
   Genes: (207621) or (209506)

312. 3-Phospho-D-glyceroyl phosphate phosphohydrolase, EC 3.6.1.7
   H2O + 1,3-Bisphospho-D-glycerate -> Phosphate + 3-Phosphoglycerate + 2 H+  (cytosol)
   Genes: 206631

313. 2-Phospho-D-glycerate 2,3-phosphomutase, EC 5.4.2.1, 5.4.2.11, 5.4.2.12
   2-Phospho-D-glycerate <-> 3-Phosphoglycerate  (cytosol)
   Genes: (208445) or (207070) or (206317)

314. 3-Phospho-D-glycerate:NAD+ 2-oxidoreductase, EC 1.1.1.95
   3-Phosphoglycerate + NAD <-> H+ + NADH + 3-Phosphonooxypyruvate  (cytosol)
   Genes: (209272) or (206855)

315. ATP:(R)-glycerate 3-phosphotransferase, EC 2.7.1.31
   Glycerate + ATP <-> 3-Phosphoglycerate + ADP  (cytosol)
   Genes: 206191

316. ATP:3-phospho-D-glycerate 1-phosphotransferase, EC 2.7.2.3
   3-Phosphoglycerate + H+ + ATP <-> 1,3-Bisphospho-D-glycerate + ADP  (cytosol)
   Genes: 208026

317. (1S,2R)-1-C-(indol-3-yl)glycerol 3-phosphate, EC 4.1.2.8, 4.2.1.20
   Indoleglycerol phosphate <-> indol + Glyceraldehyde3-phosphate  (cytosol)
   Genes: 209406 and 209407

318. D-glyceraldehyde 3-phosphate:NADP+ oxidoreductase, EC 1.2.1.9
   H2O + NADP + Glyceraldehyde3-phosphate -> 3-Phosphoglycerate + NADPH + 2 H+  (cytosol)
   Genes: 208821

319. L-Serine hydro-lyase (adding indoleglycerol-phosphate), EC 4.2.1.122, 4.2.1.20
   indol + L-Serine -> L-Tryptophan + H2O  (cytosol)
   Genes: 209406 and 209407

320. Glycerol:NAD+ oxidoreductase, EC 1.1.1.-, 1.1.1.1, 1.1.1.21
   Glycerol + NAD <-> H+ + NADH + D-Glyceraldehyde  (cytosol)
   Genes: (208394) or (207887) or (207896)

321. stearoyl-cardiolipin synthase
   2 Phosphatidylglycerol dioctadecanoyl <-> Glycerol + Stearoylcardiolipin (B. subtilis)  (cytosol)
   Genes: 209360

322. glycerol transport in/out via diffusion reversible
   Glycerol [cytosol] <-> Glycerol [extracellular space]
   Genes: 208652

323. myristoyl-cardiolipin synthase
   2 Phosphatidylglycerol ditetradecanoyl <-> Glycerol + Myristoylcardiolipin (B. subtilis)  (cytosol)
   Genes: 209360

324. palmitoyl-cardiolipin synthase
   2 Phosphatidylglycerol dihexadecanoyl <-> Glycerol + Palmitoylcardiolipin (B. subtilis)  (cytosol)
   Genes: 209360

325. isoheptadecanoyl-cardiolipin synthase
   2 Diisoheptadecanoylphosphatidylglycerol <-> Glycerol + Isoheptadecanoylcardiolipin (B. subtilis)  (cytosol)
   Genes: 209360

326. tetradecanoyl-ACP:[acyl-carrier-protein] transferase
   Myristoyl-ACP + CoA <-> ACP + Myristoyl-CoA  (cytosol)
   Genes: 206688

327. myristoyl-glycerol-3-phosphate O-acyltransferase, EC 2.3.1.15
   Glycerol-3-phosphate + Myristoyl-CoA -> 1-tetradecanoyl-sn-glycerol 3-phosphate + CoA  (cytosol)
   Genes: 408311 and 208730

328. 1-tetradecanoyl-sn-glycerol 3-phosphate O-acyltransferase (n-C14:0), EC 2.3.1.51
   Myristoyl-ACP + 1-tetradecanoyl-sn-glycerol 3-phosphate -> ACP + 1,2-ditetradecanoyl-sn-glycerol 3-phosphate  (cytosol)
   Genes: 207147

329. acetyl-CoA:[acyl-carrier-protein] S-acetyltransferase, EC 2.3.1.179, 2.3.1.180, 2.3.1.38
   ACP + Acetyl-CoA <-> Acetyl-ACP + CoA  (cytosol)
   Genes: 206643 and 206646 and 208060

330. Acyl-[acyl-carrier-protein]:malonyl-[acyl-carrier-protein], EC 2.3.1.179, 2.3.1.180, 2.3.1.41
   H+ + Malonyl-acyl-carrierprotein- + Acetyl-ACP -> Acetoacetyl-ACP + ACP + CO2  (cytosol)
   Genes: 206643 and 206646 and 208060

331. (3R)-3-Hydroxybutanoyl-[acyl-carrier protein]:NADP+ oxidoreductase, EC 1.1.1.100, 2.3.1.85, 2.3.1.86
   (R)-3-Hydroxybutanoyl-[acyl-carrier protein] + NADP <-> NADPH + Acetoacetyl-ACP + H+  (cytosol)
   Genes: (208656) or (208058) or (208656)

332. hexadecanoyl-ACP:[acyl-carrier-protein] transferase
   hexadecanoyl-acp + CoA <-> Palmitoyl-CoA + ACP  (cytosol)
   Genes: 206688

333. palmitoyl-glycerol-3-phosphate O-acyltransferase, EC 2.3.1.15
   Palmitoyl-CoA + Glycerol-3-phosphate -> 1-hexadecanoyl-sn-glycerol 3-phosphate + CoA  (cytosol)
   Genes: 408311 and 208730

334. palmitoyl-1-acylglycerol-3-phosphate O-acyltransferase, EC 2.3.1.51
   Palmitoyl-CoA + 1-hexadecanoyl-sn-glycerol 3-phosphate -> 1,2-dihexadecanoyl-sn-glycerol 3-phosphate + CoA  (cytosol)
   Genes: 207147

335. diacylglycerol kinase (n-C16:0), EC 2.7.1.107
   1,2-Diacyl-sn-glycerol dihexadecanoyl + ATP <-> 1,2-dihexadecanoyl-sn-glycerol 3-phosphate + ADP  (cytosol)
   Genes: 208905

336. CDP-diacylglycerol synthetase (n-C16:0), EC 2.7.7.41
   1,2-dihexadecanoyl-sn-glycerol 3-phosphate + CTP <-> PPi + CDP-1,2-dihexadecanoylglycerol  (cytosol)
   Genes: 206296

337. Phosphatidylserine syntase (n-C16:0), EC 2.7.8.8
   L-Serine + CDP-1,2-dihexadecanoylglycerol -> H+ + phosphatidylserine dihexadecanoyl + CMP  (cytosol)
   Genes: 208493

338. Phosphatidylserine decarboxylase (n-C16:0), EC 4.1.1.65
   2 H+ + phosphatidylserine dihexadecanoyl <-> CO2 + phosphatidylethanolamine dihexadecanoyl  (cytosol)
   Genes: 208492

339. Phosphatidylglycerol synthase (n-C16:0), EC 2.7.8.5
   Glycerol-3-phosphate + CDP-1,2-dihexadecanoylglycerol <-> Phosphatidylglycerophosphate dihexadecanoyl + CMP  (cytosol)
   Genes: 207312

340. phosphatidylglycerol phosphate phosphatase (n-C16:0), EC 3.1.3.27
   Phosphatidylglycerophosphate dihexadecanoyl + H2O -> Phosphate + Phosphatidylglycerol dihexadecanoyl + H+  (cytosol)
   Genes: 209467

341. 1-hexadecanoyl-sn-glycerol 3-phosphate O-acyltransferase (n-C16:0), EC 2.3.1.51
   Palmitoyl-ACP + 1-hexadecanoyl-sn-glycerol 3-phosphate -> 1,2-dihexadecanoyl-sn-glycerol 3-phosphate + ACP  (cytosol)
   Genes: 207147

342. malonyl-ACP:[acyl-carrier-protein] transferase, EC 2.3.1.39, 2.3.1.85, 2.3.1.86
   ACP + Malonyl-CoA <-> Malonyl-acyl-carrierprotein- + CoA  (cytosol)
   Genes: 206688

343. 8-methyl-decanoyl-ACP:malonyl-[acyl-carrier-protein] C-acyltransferase (decarboxylating), EC 2.3.1.0
   H+ + Malonyl-acyl-carrierprotein- + 8-methyl-decanoyl-ACP -> ACP + 10-methyl-3-oxo-dodecanoyl-ACP + CO2  (cytosol)
   Genes: 206643 and 206646 and 208060

344. 13-methyl-tetra-decanoyl-ACP:[acyl-carrier-protein] transferase, EC 2.3.1.0
   13-methyl-tetra-decanoyl-ACP + CoA <-> fa3coa + ACP  (cytosol)
   Genes: 206688

345. isopentadecanoyl-1-acylglycerol-3-phosphate O-acyltransferase, EC 2.3.1.51
   fa3coa + 1-isopentadecanoyl-sn-glycerol 3-phosphate -> CoA + 1,2-diisopentadecanoyl-sn-glycerol 3-phosphate  (cytosol)
   Genes: 207147

346. isopentadecanoyl-Diacylglycerol kinase, EC 2.7.1.107
   1,2-Diisopentadecanoyl-sn-glycerol + ATP <-> ADP + 1,2-diisopentadecanoyl-sn-glycerol 3-phosphate  (cytosol)
   Genes: 208905

347. isopentadecanoyl-phosphatidate cytidylyltransferase, EC 2.7.7.41
   CTP + 1,2-diisopentadecanoyl-sn-glycerol 3-phosphate <-> CDP-1,2-diisopentadecanoylglycerol + PPi  (cytosol)
   Genes: 206296

348. isopentadecanoyl-CDPdiacylglycerol:sn-glycerol-3-phosphate 3-phosphatidyltransferase, EC 2.7.8.5
   CDP-1,2-diisopentadecanoylglycerol + Glycerol-3-phosphate <-> Diisopentadecanoylphosphatidylglycerophosphate + CMP  (cytosol)
   Genes: 207312

349. isopentadecanoyl-Phosphatidylglycerophosphate phosphohydrolase, EC 3.1.3.27
   Diisopentadecanoylphosphatidylglycerophosphate + H2O -> Phosphate + H+ + Diisopentadecanoylphosphatidylglycerol  (cytosol)
   Genes: 209467

350. isopentadecanoyl-CDPdiacylglycerol-serine O-phosphatidyltransferase, EC 2.7.8.8
   CDP-1,2-diisopentadecanoylglycerol + L-Serine -> Diisopentadecanoylphosphatidylserine + H+ + CMP  (cytosol)
   Genes: 208493

351. isopentadecanoyl-phosphatidylserine decarboxylase, EC 4.1.1.65
   Diisopentadecanoylphosphatidylserine + 2 H+ <-> CO2 + Diisopentadecanoylphosphatidylethanolamine  (cytosol)
   Genes: 208492

352. isopentadecanoyl-glycerol-3-phosphate O-acyltransferase, EC 2.3.1.15
   fa3coa + Glycerol-3-phosphate -> 1-isopentadecanoyl-sn-glycerol 3-phosphate + CoA  (cytosol)
   Genes: 408311 and 208730

353. 14-methyl-hexa-decanoyl-ACP:[acyl-carrier-protein] transferase, EC 2.3.1.0
   14-methyl-hexa-decanoyl-ACP + CoA <-> ACP + fa12coa  (cytosol)
   Genes: 206688

354. anteisoheptadecanoyl-1-acylglycerol-3-phosphate O-acyltransferase, EC 2.3.1.51
   1-anteisoheptadecanoyl-sn-glycerol 3-phosphate + fa12coa -> CoA + 1,2-dianteisoheptadecanoyl-sn-glycerol 3-phosphate  (cytosol)
   Genes: 207147

355. anteisoheptadecanoyl-Diacylglycerol kinase, EC 2.7.1.107
   1,2-Dianteisoheptadecanoyl-sn-glycerol + ATP <-> ADP + 1,2-dianteisoheptadecanoyl-sn-glycerol 3-phosphate  (cytosol)
   Genes: 208905

356. anteisoheptadecanoyl-phosphatidate cytidylyltransferase, EC 2.7.7.41
   CTP + 1,2-dianteisoheptadecanoyl-sn-glycerol 3-phosphate <-> PPi + CDP-1,2-dianteisoheptadecanoylglycerol  (cytosol)
   Genes: 206296

357. anteisoheptadecanoyl-CDPdiacylglycerol-serine O-phosphatidyltransferase, EC 2.7.8.8
   L-Serine + CDP-1,2-dianteisoheptadecanoylglycerol -> H+ + Dianteisoheptadecanoylphosphatidylserine + CMP  (cytosol)
   Genes: 208493

358. anteisoheptadecanoyl-phosphatidylserine decarboxylase, EC 4.1.1.65
   2 H+ + Dianteisoheptadecanoylphosphatidylserine <-> CO2 + Dianteisoheptadecanoylphosphatidylethanolamine  (cytosol)
   Genes: 208492

359. anteisoheptadecanoyl-CDPdiacylglycerol:sn-glycerol-3-phosphate 3-phosphatidyltransferase, EC 2.7.8.5
   Glycerol-3-phosphate + CDP-1,2-dianteisoheptadecanoylglycerol <-> Dianteisoheptadecanoylphosphatidylglycerophosphate + CMP  (cytosol)
   Genes: 207312

360. anteisoheptadecanoyl-Phosphatidylglycerophosphate phosphohydrolase, EC 3.1.3.27
   Dianteisoheptadecanoylphosphatidylglycerophosphate + H2O -> Phosphate + Dianteisoheptadecanoylphosphatidylglycerol + H+  (cytosol)
   Genes: 209467

361. anteisoheptadecanoyl-glycerol-3-phosphate O-acyltransferase, EC 2.3.1.15
   Glycerol-3-phosphate + fa12coa -> 1-anteisoheptadecanoyl-sn-glycerol 3-phosphate + CoA  (cytosol)
   Genes: 408311 and 208730

362. 12-methyl-tetra-decanoyl-ACP:[acyl-carrier-protein] transferase, EC 2.3.1.0
   12-methyl-tetra-decanoyl-ACP + CoA <-> ACP + fa4coa  (cytosol)
   Genes: 206688

363. anteisopentadecanoyl-glycerol-3-phosphate O-acyltransferase, EC 2.3.1.15
   Glycerol-3-phosphate + fa4coa -> 1-anteisopentadecanoyl-sn-glycerol 3-phosphate + CoA  (cytosol)
   Genes: 408311 and 208730

364. anteisopentadecanoyl-1-acylglycerol-3-phosphate O-acyltransferase, EC 2.3.1.51
   1-anteisopentadecanoyl-sn-glycerol 3-phosphate + fa4coa -> 1,2-dianteisopentadecanoyl-sn-glycerol 3-phosphate + CoA  (cytosol)
   Genes: 207147

365. anteisopentadecanoyl-Diacylglycerol kinase, EC 2.7.1.107
   1,2-Dianteisopentadecanoyl-sn-glycerol + ATP <-> 1,2-dianteisopentadecanoyl-sn-glycerol 3-phosphate + ADP  (cytosol)
   Genes: 208905

366. anteisopentadecanoyl-phosphatidate cytidylyltransferase, EC 2.7.7.41
   1,2-dianteisopentadecanoyl-sn-glycerol 3-phosphate + CTP <-> CDP-1,2-dianteisopentadecanoylglycerol + PPi  (cytosol)
   Genes: 206296